Path2Models BMID000000141052: Alanine, aspartate and glutamate metabolism
Organism: Escherichia coli (strain ATCC 55124 / KO11)
33 reactions and 65 genes.
The model assigns no subsystems; reactions are grouped by the KEGG pathway of their KEGG reaction, so a group may be only a fragment of its pathway. Arrows are two-way because the pipeline did not curate directions.

reaction | equation | compartment | EC | gene rule | PMID
MNXR55597_i: 5-phosphoribosylamine:diphosphate phospho-alpha-D-ribosyltransferase (glutamate-amidating) | H2O + L-glutamine zwitterion + 5-phosphoribosyl diphosphate ⇌ diphosphate(3-) + 5-phosphonato-D-ribosylaminium(1-) + L-glutamate | intracellular | 2.4.2.14 | EKO11_1453 or MetaCyc_GI1Q_1486_MONOMER | -
MNXR33037_i: hydrogen-carbonate:L-glutamine amido-ligase (ADP-forming, carbamate-phosphorylating) | H2O + 2 ATP + L-glutamine zwitterion + bicarbonate ⇌ 2 H(+) + carbamoyl phosphate(2-) + 2 ADP + L-glutamate + phosphate | intracellular | 6.3.5.5 | EKO11_3880 or EKO11_3881 or MetaCyc_GI1Q_3955_MONOMER or MetaCyc_GI1Q_3956_MONOMER | -
MNXR856_i: carbamoyl-phosphate:L-aspartate carbamoyltransferase | H(+) + N-carbamoyl-L-aspartate(2-) + phosphate ⇌ carbamoyl phosphate(2-) + L-aspartate(1-) | intracellular | 2.1.3.2 | EKO11_4066 or EKO11_4067 or MetaCyc_GI1Q_4145_MONOMER or MetaCyc_GI1Q_4146_MONOMER | -
MNXR54990_i: IMP:L-aspartate ligase (GDP-forming) | H(+) + IMP(2-) + L-aspartate(1-) + GTP ⇌ 2 H(+) + GDP(2-) + N(6)-(1,2-dicarboxylatoethyl)-AMP(4-) + phosphate | intracellular | 6.3.4.4 | EKO11_4135 or MetaCyc_GI1Q_4214_MONOMER | -
MNXR514_i: N6-(1,2-dicarboxyethyl)AMP AMP-lyase (fumarate-forming) | AMP + fumarate(2-) ⇌ N(6)-(1,2-dicarboxylatoethyl)-AMP(4-) | intracellular | 4.3.2.2 | EKO11_2703 or MetaCyc_GI1Q_2751_MONOMER | -
MNXR844_i: L-aspartate:ammonia ligase (AMP-forming) | H(+) + diphosphate(3-) + AMP + L-asparagine zwitterion ⇌ NH4(+) + ATP + L-aspartate(1-) | intracellular | 6.3.1.1, 6.3.5.4 | EKO11_4601 or EKO11_0771 or EKO11_2008 or EKO11_3203 or MetaCyc_GI1Q_3260_MONOMER or MetaCyc_GI1Q_4711_MONOMER | -
MNXR33036_i: L-aspartate:L-glutamine amido-ligase (AMP-forming) | H2O + ATP + L-glutamine zwitterion + L-aspartate(1-) ⇌ H(+) + diphosphate(3-) + AMP + L-asparagine zwitterion + L-glutamate | intracellular | 6.3.5.4 | EKO11_3203 or EKO11_0771 or EKO11_2008 or EKO11_4601 or EKO11_0505 or EKO11_0506 or MetaCyc_GI1Q_3260_MONOMER | -
MNXR842_i: L-Asparagine amidohydrolase | NH4(+) + L-aspartate(1-) ⇌ L-asparagine zwitterion + H2O | intracellular | 3.5.1.1, 3.5.1.38, 3.5.5.4 | EKO11_0771 or EKO11_2008 or EKO11_3203 or EKO11_4601 or MetaCyc_GI1Q_3107_MONOMER | -
MNXR32635_i: L-Alanine:2-oxoglutarate aminotransferase | pyruvate + L-glutamate ⇌ 2-oxoglutarate + L-alanine zwitterion | intracellular | 2.6.1.2 | EKO11_1475 | -
MNXR31609_i: L-Glutamate:NADP+ oxidoreductase (transaminating) | H(+) + 2-oxoglutarate + L-glutamine zwitterion + NADPH ⇌ NADP(+) + 2 L-glutamate | intracellular | 1.4.1.13 | EKO11_0505 or EKO11_0506 or EKO11_2014 or EKO11_3203 or MetaCyc_GI1Q_514_MONOMER or MetaCyc_GI1Q_861_MONOMER or MetaCyc_GI1Q_1296_MONOMER | -
MNXR31608_i: L-glutamate:NAD+ oxidoreductase (transaminating) | H(+) + NADH(2-) + 2-oxoglutarate + L-glutamine zwitterion ⇌ NAD(+) + 2 L-glutamate | intracellular | 1.4.1.14 | EKO11_0505 or EKO11_0506 or EKO11_2014 or EKO11_3203 or MetaCyc_GI1Q_514_MONOMER or MetaCyc_GI1Q_861_MONOMER or MetaCyc_GI1Q_1296_MONOMER | -
MNXR33333_i: L-Glutamate:NADP+ oxidoreductase (deaminating) | H2O + NADP(+) + L-glutamate ⇌ H(+) + NH4(+) + 2-oxoglutarate + NADPH | intracellular | 1.4.1.13, 1.4.1.2, 1.4.1.3, 1.4.1.4 | EKO11_2014 or EKO11_0505 or EKO11_0506 or MetaCyc_GI1Q_514_MONOMER or MetaCyc_GI1Q_861_MONOMER or MetaCyc_GI1Q_1296_MONOMER | -
MNXR30569_i: 4-aminobutanoate:2-oxoglutarate aminotransferase | 4-oxobutanoate + L-glutamate ⇌ 4-aminobutanoate + 2-oxoglutarate | intracellular | 2.6.1.19 | EKO11_1109 or EKO11_2548 or MetaCyc_GI1Q_1130_MONOMER or MetaCyc_GI1Q_2594_MONOMER | -
MNXR31600_i: L-glutamate 1-carboxy-lyase (4-aminobutanoate-forming) | H(+) + L-glutamate ⇌ CO(2) + 4-aminobutanoate | intracellular | 4.1.1.15, 4.1.1.19 | EKO11_0222 or EKO11_2326 or MetaCyc_GI1Q_224_MONOMER or MetaCyc_GI1Q_2370_MONOMER | -
MNXR22781_i: 4-aminobutyrate transaminase (pyruvate dependent) | 4-oxobutanoate + L-alanine zwitterion ⇌ 4-aminobutanoate + pyruvate | intracellular | 2.6.1.-, 2.6.1.96 | EKO11_1109 or EKO11_2548 | -
MNXR574_i: L-Alanine:glyoxylate aminotransferase | pyruvate + glycine ⇌ L-alanine zwitterion + glyoxylate | intracellular | 2.6.1.44 | EKO11_1475 | -
MNXR621_i: L-Alanine:NAD+ oxidoreductase (deaminating) | H2O + L-alanine zwitterion + NAD(+) ⇌ H(+) + NADH(2-) + NH4(+) + pyruvate | intracellular | 1.4.1.1 | EKO11_1475 | -
MNXR4909_i: Succinate-semialdehyde:NAD+ oxidoreductase | 2 H(+) + NADH(2-) + succinate(2-) ⇌ 4-oxobutanoate + H2O + NAD(+) | intracellular | 1.2.1.16, 1.2.1.24 | EKO11_1110 | -
MNXR32068_i: (S)-1-pyrroline-5-carboxylate:NAD+ oxidoreductase | 2 H2O + (S)-1-pyrroline-5-carboxylate + NAD(+) ⇌ H(+) + NADH(2-) + L-glutamate | intracellular | 1.5.1.-, 1.5.1.12 | EKO11_2816 | -
MNXR32767_i: L-Glutamate:ammonia ligase (ADP-forming) | H(+) + L-glutamine zwitterion + ADP + phosphate ⇌ NH4(+) + ATP + L-glutamate | intracellular | 6.3.1.2 | EKO11_4492 or EKO11_2292 or EKO11_3362 or MetaCyc_GI1Q_2599_MONOMER or MetaCyc_GI1Q_4587_MONOMER | -
MNXR32746_i: L-Glutamine amidohydrolase | H2O + L-glutamine zwitterion ⇌ NH4(+) + L-glutamate | intracellular | 1.4.1.13, 1.4.7.1, 3.5.1.2, 3.5.1.38, 4.3.3.6, 6.3.5.4, 6.3.5.5 | EKO11_2292 or EKO11_3362 or EKO11_4492 or MetaCyc_GI1Q_514_MONOMER or MetaCyc_GI1Q_861_MONOMER or MetaCyc_GI1Q_1296_MONOMER or MetaCyc_GI1Q_3260_MONOMER or MetaCyc_GI1Q_3955_MONOMER or MetaCyc_GI1Q_3956_MONOMER or MetaCyc_GI1Q_515_MONOMER or MetaCyc_GI1Q_2336_MONOMER or MetaCyc_GI1Q_3427_MONOMER | -
MNXR32829_i: (S)-1-pyrroline-5-carboxylate:NADP+ oxidoreductase | 2 H2O + (S)-1-pyrroline-5-carboxylate + NADP(+) ⇌ H(+) + NADPH + L-glutamate | intracellular | 1.5.1.12 | EKO11_2816 or MetaCyc_GI1Q_2419_MONOMER or MetaCyc_GI1Q_2865_MONOMER | -
MNXR37162_i: L-glutamine:D-fructose-6-phosphate isomerase (deaminating) | L-glutamine zwitterion + beta-D-fructofuranose 6-phosphate(2-) ⇌ 2-ammonio-2-deoxy-D-glucopyranose 6-phosphate(1-) + L-glutamate | intracellular | 2.6.1.16 | EKO11_4616 or EKO11_2714 or EKO11_3199 or MetaCyc_GI1Q_4726_MONOMER | -
MNXR32818_i: L-glutamate:NAD+ oxidoreductase (deaminating) | H2O + NAD(+) + L-glutamate ⇌ H(+) + NADH(2-) + NH4(+) + 2-oxoglutarate | intracellular | 1.4.1.2, 1.4.1.3, 1.4.1.4 | EKO11_2014 or EKO11_0505 or EKO11_0506 | -
MNXR32641_i: L-Aspartate:2-oxoglutarate aminotransferase | oxaloacetate + L-glutamate ⇌ 2-oxoglutarate + L-aspartate(1-) | intracellular | 2.6.1.1 | EKO11_1475 or MetaCyc_GI1Q_2952_MONOMER | -
MNXR863_i: L-Aspartic acid:oxygen oxidoreductase (deaminating) | H2O + dioxygen + L-aspartate(1-) ⇌ NH4(+) + hydrogen peroxide + oxaloacetate | intracellular | 1.4.3.15, 1.4.3.16, 1.4.3.2 | EKO11_1159 | -
MNXR869_i: L-Aspartate ammonia-lyase | NH4(+) + fumarate(2-) ⇌ L-aspartate(1-) | intracellular | 3.5.1.38, 4.3.1.1 | EKO11_4179 or MetaCyc_GI1Q_4261_MONOMER | -
MNXR783_i: L-Citrulline:L-aspartate ligase (AMP-forming) | H(+) + diphosphate(3-) + AMP + (N(omega)-L-arginino)succinate(1-) ⇌ L-citrulline zwitterion + ATP + L-aspartate(1-) | intracellular | 6.3.4.5 | EKO11_0545 or MetaCyc_GI1Q_555_MONOMER | -
MNXR14595_i: L-alanine:oxaloacetate aminotransferase | pyruvate + L-aspartate(1-) ⇌ L-alanine zwitterion + oxaloacetate | intracellular | 2.6.1.12 | EKO11_1475 | -
MNXR6487_i: aspartate racemase | D-aspartate(1-) ⇌ L-aspartate(1-) | intracellular | 5.1.1.13 | MetaCyc_GI1Q_916_MONOMER | -
MNXR6370_i: Carbon-dioxide:ammonia ligase (ADP-forming,carbamate-phosphorylating) | 3 H(+) + carbamoyl phosphate(2-) + 2 ADP + phosphate ⇌ CO(2) + NH4(+) + H2O + 2 ATP | intracellular | 6.3.4.16 | EKO11_0857 or EKO11_3326 or EKO11_3522 or MetaCyc_GI1Q_3955_MONOMER or MetaCyc_GI1Q_3956_MONOMER | -
MNXR4910_i: Succinate-semialdehyde:NADP+ oxidoreductase | 2 H(+) + succinate(2-) + NADPH ⇌ 4-oxobutanoate + H2O + NADP(+) | intracellular | 1.2.1.16, 1.2.1.79 | EKO11_1110 or MetaCyc_GI1Q_1131_MONOMER | -
MNXR782_i: 2-(Nomega-L-arginino)succinate arginine-lyase (fumarate-forming) | L-argininium(1+) + fumarate(2-) ⇌ (N(omega)-L-arginino)succinate(1-) | intracellular | 4.3.2.1 | EKO11_4352 or MetaCyc_GI1Q_4447_MONOMER | -

Genes: EKO11_1453, MetaCyc_GI1Q_1486_MONOMER, EKO11_2703, MetaCyc_GI1Q_2751_MONOMER, EKO11_4135, MetaCyc_GI1Q_4214_MONOMER, EKO11_3880, EKO11_3881, MetaCyc_GI1Q_3955_MONOMER, MetaCyc_GI1Q_3956_MONOMER, EKO11_4066, EKO11_4067, MetaCyc_GI1Q_4145_MONOMER, MetaCyc_GI1Q_4146_MONOMER, EKO11_4601, EKO11_0771, EKO11_2008, EKO11_3203, MetaCyc_GI1Q_3260_MONOMER, MetaCyc_GI1Q_4711_MONOMER, EKO11_0505, EKO11_0506, MetaCyc_GI1Q_3107_MONOMER, EKO11_1159, EKO11_0545, MetaCyc_GI1Q_555_MONOMER, EKO11_4179, MetaCyc_GI1Q_4261_MONOMER, EKO11_4352, MetaCyc_GI1Q_4447_MONOMER, EKO11_1475, EKO11_1110, MetaCyc_GI1Q_1131_MONOMER, EKO11_2014, MetaCyc_GI1Q_514_MONOMER, MetaCyc_GI1Q_861_MONOMER, MetaCyc_GI1Q_1296_MONOMER, EKO11_1109, EKO11_2548, MetaCyc_GI1Q_1130_MONOMER, MetaCyc_GI1Q_2594_MONOMER, EKO11_0222, EKO11_2326, MetaCyc_GI1Q_224_MONOMER, MetaCyc_GI1Q_2370_MONOMER, EKO11_4492, EKO11_2292, EKO11_3362, MetaCyc_GI1Q_2599_MONOMER, MetaCyc_GI1Q_4587_MONOMER, MetaCyc_GI1Q_515_MONOMER, MetaCyc_GI1Q_2336_MONOMER, MetaCyc_GI1Q_3427_MONOMER, EKO11_2816, MetaCyc_GI1Q_2419_MONOMER, MetaCyc_GI1Q_2865_MONOMER, EKO11_4616, EKO11_2714, EKO11_3199, MetaCyc_GI1Q_4726_MONOMER, EKO11_0857, EKO11_3326, EKO11_3522, MetaCyc_GI1Q_2952_MONOMER, MetaCyc_GI1Q_916_MONOMER